Path2Models BMID000000142184: Fatty acid biosynthesis
Organism: Pseudomonas putida HB3267
28 reactions and 17 genes.
The model assigns no subsystems; reactions are grouped by the KEGG pathway of their KEGG reaction, so a group may be only a fragment of its pathway. Arrows are two-way because the pipeline did not curate directions.

reaction | equation | compartment | EC | gene rule | PMID
R07764 | H2O + (2E)-Octadecenoyl-[acp] ⇌ 3-Hydroxyoctadecanoyl-[acp] | intracellular | 4.2.1.134 | B479_06065 | -
R07763 | H(+) + 3-Oxostearoyl-[acp] + NADPH ⇌ 3-Hydroxyoctadecanoyl-[acp] + NADP(+) | intracellular | 1.1.1.100 | B479_03415 or B479_07205 or B479_07480 or B479_12060 | -
(3R)-3-Hydroxypalmitoyl-[acyl-carrier-protein]:NADP+ oxidoreductase | H(+) + 3-oxopalmitoyl-[acyl-carrier protein] + NADPH ⇌ (3R)-3-Hydroxypalmitoyl-[acyl-carrier protein] + NADP(+) | intracellular | 1.1.1.100, 2.3.1.85, 2.3.1.86 | B479_03415 or B479_07205 or B479_07480 or B479_12060 | -
(3R)-3-Hydroxypalmitoyl-[acyl-carrier-protein] hydro-lyase | H2O + trans-Hexadec-2-enoyl-[acp] ⇌ (3R)-3-Hydroxypalmitoyl-[acyl-carrier protein] | intracellular | 2.3.1.85, 2.3.1.86, 4.2.1.59, 4.2.1.61 | B479_06065 or B479_17790 | -
(3R)-3-Hydroxytetradecanoyl-[acyl-carrier-protein]:NADP+ oxidoreductase | H(+) + 3-Oxotetradecanoyl-[acp] + NADPH ⇌ (3R)-3-Hydroxytetradecanoyl-[acyl-carrier protein] + NADP(+) | intracellular | 1.1.1.100, 2.3.1.85, 2.3.1.86 | B479_03415 or B479_07205 or B479_07480 or B479_12060 | -
(3R)-3-Hydroxypalmitoyl-[acyl-carrier-protein] hydro-lyase | H2O + trans-Tetradec-2-enoyl-[acp] ⇌ (3R)-3-Hydroxytetradecanoyl-[acyl-carrier protein] | intracellular | 2.3.1.85, 2.3.1.86, 4.2.1.59, 4.2.1.61 | B479_06065 or B479_17790 | -
(3R)-3-Hydroxydodecanoyl-[acyl-carrier-protein]:NADP+ oxidoreductase | H(+) + 3-Oxododecanoyl-[acp] + NADPH ⇌ (R)-3-Hydroxydodecanoyl-[acp] + NADP(+) | intracellular | 1.1.1.100, 2.3.1.85, 2.3.1.86 | B479_03415 or B479_07205 or B479_07480 or B479_12060 | -
(3R)-3-Hydroxybutanoyl-[acyl-carrier-protein] hydro-lyase | H2O + trans-Dodec-2-enoyl-[acp] ⇌ (R)-3-Hydroxydodecanoyl-[acp] | intracellular | 2.3.1.85, 2.3.1.86, 4.2.1.58, 4.2.1.59, 4.2.1.60, 4.2.1.61 | B479_06065 or B479_17790 | -
(3R)-3-Hydroxydecanoyl-[acyl-carrier-protein]:NADP+ oxidoreductase | H(+) + 3-Oxodecanoyl-[acp] + NADPH ⇌ (3R)-3-Hydroxydecanoyl-[acyl-carrier protein] + NADP(+) | intracellular | 1.1.1.100, 2.3.1.85, 2.3.1.86 | B479_03415 or B479_07205 or B479_07480 or B479_12060 | -
(3R)-3-Hydroxybutanoyl-[acyl-carrier-protein] hydro-lyase | H2O + trans-Dec-2-enoyl-[acp] ⇌ (3R)-3-Hydroxydecanoyl-[acyl-carrier protein] | intracellular | 2.3.1.85, 2.3.1.86, 4.2.1.58, 4.2.1.59, 4.2.1.60, 4.2.1.61 | B479_06065 or B479_17790 | -
(3R)-3-Hydroxyoctanoyl-[acyl-carrier-protein]:NADP+ oxidoreductase | H(+) + 3-Oxooctanoyl-[acp] + NADPH ⇌ (3R)-3-Hydroxyoctanoyl-[acyl-carrier protein] + NADP(+) | intracellular | 1.1.1.100, 2.3.1.85, 2.3.1.86 | B479_03415 or B479_07205 or B479_07480 or B479_12060 | -
(3R)-3-Hydroxybutanoyl-[acyl-carrier-protein] hydro-lyase | H2O + trans-Oct-2-enoyl-[acp] ⇌ (3R)-3-Hydroxyoctanoyl-[acyl-carrier protein] | intracellular | 2.3.1.85, 2.3.1.86, 4.2.1.58, 4.2.1.59, 4.2.1.61 | B479_06065 or B479_17790 | -
(3R)-3-Hydroxyhexanoyl-[acyl-carrier-protein]:NADP+ oxidoreductase | H(+) + 3-Oxohexanoyl-[acp] + NADPH ⇌ (R)-3-Hydroxyhexanoyl-[acp] + NADP(+) | intracellular | 1.1.1.100, 2.3.1.85, 2.3.1.86 | B479_03415 or B479_07205 or B479_07480 or B479_12060 | -
(3R)-3-Hydroxybutanoyl-[acyl-carrier-protein] hydro-lyase | H2O + trans-Hex-2-enoyl-[acp] ⇌ (R)-3-Hydroxyhexanoyl-[acp] | intracellular | 2.3.1.85, 2.3.1.86, 4.2.1.58, 4.2.1.59 | B479_06065 or B479_17790 | -
(3R)-3-Hydroxybutanoyl-[acyl-carrier protein]:NADP+ oxidoreductase | H(+) + acetoacetyl-[acyl-carrier protein] + NADPH ⇌ NADP(+) + (3R)-3-Hydroxybutanoyl-[acyl-carrier protein] | intracellular | 1.1.1.100, 2.3.1.85, 2.3.1.86 | B479_03415 or B479_07205 or B479_07480 or B479_12060 | -
(3R)-3-Hydroxybutanoyl-[acyl-carrier-protein] hydro-lyase | H2O + But-2-enoyl-[acyl-carrier protein] ⇌ (3R)-3-Hydroxybutanoyl-[acyl-carrier protein] | intracellular | 4.2.1.58, 4.2.1.59 | B479_06065 or B479_17790 | -
acetyl-CoA:[acyl-carrier-protein] S-acetyltransferase | CoA + acetyl-[acyl-carrier protein] ⇌ acetyl-CoA(4-) + holo-[acyl-carrier protein] | intracellular | 2.3.1.179, 2.3.1.180, 2.3.1.38, 2.3.1.41, 2.3.1.85, 2.3.1.86 | B479_18755 | -
R07762 | CO(2) + 3-Oxostearoyl-[acp] + holo-[acyl-carrier protein] ⇌ carboxyacetyl-[acyl-carrier protein] + palmitoyl-[acyl-carrier protein] | intracellular | 2.3.1.179, 2.3.1.199, 2.3.1.41 | B479_07490 or B479_17795 | -
Acyl-[acyl-carrier-protein]:malonyl-[acyl-carrier-protein] C-acyltransferase (decarboxylating) | acetyl-[acyl-carrier protein] + carboxyacetyl-[acyl-carrier protein] ⇌ acetoacetyl-[acyl-carrier protein] + CO(2) + holo-[acyl-carrier protein] | intracellular | 2.3.1.179, 2.3.1.180, 2.3.1.41, 2.3.1.85, 2.3.1.86 | B479_18755 or B479_17795 or B479_07490 | -
Tetradecanoyl-[acyl-carrier protein]:malonyl-[acyl-carrier-protein] C-acyltransferase (decarboxylating) | CO(2) + 3-oxopalmitoyl-[acyl-carrier protein] + holo-[acyl-carrier protein] ⇌ carboxyacetyl-[acyl-carrier protein] + myristoyl-[acyl-carrier protein] | intracellular | 2.3.1.179, 2.3.1.180, 2.3.1.41, 2.3.1.85, 2.3.1.86 | B479_07490 or B479_17795 | -
dodecanoyl-[acyl-carrier-protein]:malonyl-[acyl-carrier-protein] C-acyltransferase (decarboxylating) | CO(2) + 3-Oxotetradecanoyl-[acp] + holo-[acyl-carrier protein] ⇌ carboxyacetyl-[acyl-carrier protein] + a dodecanoyl-[acp] | intracellular | 2.3.1.179, 2.3.1.180, 2.3.1.41, 2.3.1.85, 2.3.1.86 | B479_07490 or B479_17795 | -
Decanoyl-[acyl-carrier protein]:malonyl-[acyl-carrier-protein] C-acyltransferase (decarboxylating) | CO(2) + 3-Oxododecanoyl-[acp] + holo-[acyl-carrier protein] ⇌ decanoyl-[acyl-carrier protein] + carboxyacetyl-[acyl-carrier protein] | intracellular | 2.3.1.179, 2.3.1.180, 2.3.1.41, 2.3.1.85, 2.3.1.86 | B479_07490 or B479_17795 | -
Octanoyl-[acyl-carrier protein]:malonyl-[acyl-carrier-protein] C-acyltransferase (decarboxylating) | CO(2) + 3-Oxodecanoyl-[acp] + holo-[acyl-carrier protein] ⇌ carboxyacetyl-[acyl-carrier protein] + octanoyl-[acyl-carrier protein] | intracellular | 2.3.1.179, 2.3.1.180, 2.3.1.41, 2.3.1.85, 2.3.1.86 | B479_07490 or B479_17795 | -
hexanoyl-[acyl-carrier protein]:malonyl-[acyl-carrier-protein] C-acyltransferase (decarboxylating) | CO(2) + 3-Oxooctanoyl-[acp] + holo-[acyl-carrier protein] ⇌ carboxyacetyl-[acyl-carrier protein] + Hexanoyl-[acp] | intracellular | 2.3.1.179, 2.3.1.180, 2.3.1.41, 2.3.1.85, 2.3.1.86 | B479_07490 or B479_17795 | -
butyryl-[acyl-carrier protein]:malonyl-[acyl-carrier-protein] C-acyltransferase (decarboxylating) | CO(2) + 3-Oxohexanoyl-[acp] + holo-[acyl-carrier protein] ⇌ carboxyacetyl-[acyl-carrier protein] + Butyryl-[acp] | intracellular | 2.3.1.179, 2.3.1.180, 2.3.1.41, 2.3.1.85, 2.3.1.86 | B479_07490 or B479_17795 | -
Malonyl-CoA:[acyl-carrier-protein] S-malonyltransferase | CoA + carboxyacetyl-[acyl-carrier protein] ⇌ malonyl-CoA(5-) + holo-[acyl-carrier protein] | intracellular | 2.3.1.0, 2.3.1.39, 2.3.1.85, 2.3.1.86 | B479_07475 or B479_14760 | -
Acetyl-CoA:carbon-dioxide ligase (ADP-forming) | H(+) + malonyl-CoA(5-) + ADP + phosphate ⇌ acetyl-CoA(4-) + ATP + bicarbonate | intracellular | 6.4.1.2 | B479_03300 or B479_03305 or B479_06090 or B479_07655 | -
Palmitate:CoA ligase (AMP-forming) | diphosphate(3-) + AMP + palmitoyl-CoA ⇌ palmitate + CoA + ATP | intracellular | 6.2.1.12, 6.2.1.3 | B479_19345 or B479_19350 | -

Genes: B479_06065, B479_07490, B479_17795, B479_03415, B479_07205, B479_07480, B479_12060, B479_18755, B479_17790, B479_07475, B479_14760, B479_19345, B479_19350, B479_03300, B479_03305, B479_06090, B479_07655